Phosphatidylethanolamine Biosynthesis PE(18:0/15:0) (SMP0150547, PW152216)

Organism: Bos taurus
Category: Metabolite Pathway / Metabolic
Propagated by homology from SMP0015202

Summary
Phosphatidylethanolamines (PE) are a class of phospholipids that incorporate a phosphoric acid headgroup into a diacylglycerol backbone. They are the second most abundant phospholipid in eukaryotic cell membranes, and contrary to phosphatidylcholine, it is concentrated with phosphatidylserine in the cell membrane's inner leaflet. In Homo sapiens, there exist two phosphatidylethanolamine biosynthesis pathways. In the visualization, all enzymes that are dark green in colour are membrane-localized. The first pathway synthesizes phosphatidylethanolamine from ethanolamine via the Kennedy pathway. First, the cytosol-localized enzyme choline/ethanolamine kinase catalyzes the conversion of choline into phosphocholine. Second, choline-phosphate cytidylyltransferase, localized to the endoplasmic reticulum membrane, catalyzes the conversion of phosphocholine to CDP-choline. Last, choline/ethanolaminephosphotransferase catalyzes phosphatidylcholine biosynthesis from CDP-choline. It requires either magnesium or manganese ions as cofactors. Phosphatidylethanolamine is also synthesized from phosphatidylserine at the mitochondrial inner membrane by phosphatidylserine decarboxylase. Phosphatidylserine, itself, is synthesized using a base-exchange reaction with phosphatidylcholine. This reaction is catalyzed by phosphatidylserine synthase which is located in the endoplasmic reticulum membrane.

Reactions among these elements
1. Ethanolamine + Adenosine triphosphate => O-Phosphoethanolamine + Adenosine diphosphate + Hydrogen Ion; enzyme: Choline/ethanolamine kinase
2. Cytidine triphosphate + O-Phosphoethanolamine => Pyrophosphate + CDP-ethanolamine; enzyme: Ethanolamine-phosphate cytidylyltransferase (PCYT2)
3. CDP-ethanolamine + DG(18:0/15:0/0:0) => Cytidine monophosphate + PE(18:0/15:0); enzyme: Choline/ethanolaminephosphotransferase
4. PC(18:0/15:0) + L-Serine => Choline + PS(18:0/15:0); enzyme: Phosphatidylserine synthase
5. PS(18:0/15:0) => PE(18:0/15:0) + Carbon dioxide; enzyme: Phosphatidylserine decarboxylase, phosphatidylserine decarboxylase

Proteins
Ethanolamine-phosphate cytidylyltransferase (PCYT2, Q5EA75)

Metabolites
Adenosine diphosphate; Adenosine triphosphate; Carbon dioxide; CDP-ethanolamine; Choline; Cytidine monophosphate; Cytidine triphosphate; DG(18:0/15:0/0:0); Ethanolamine; Hydrogen Ion; L-Serine; O-Phosphoethanolamine; PC(18:0/15:0); PE(18:0/15:0); Phosphatidylcholine; PS(18:0/15:0); Pyrophosphate

References
PMID 19393038, PMID 16305752, PMID 6859873